A KEGG organism pathway
Organism: Niallia sp. Kr1 (Prokaryotes > Bacteria > Bacilli > Niallia)
Projected from a reference pathway through KEGG orthologs, so not all of it need apply to this organism.
Only part of this genome's gene assignments is listed here.

Reactions
- dTMP => dTDP. ATP + dTMP <=> ADP + dTDP (R02094, EC 2.7.4.9). Catalysed by dTMP kinase: tmk (Q5760_00175).
- N6-(1,2-Dicarboxyethyl)-AMP => AMP. N6-(1,2-Dicarboxyethyl)-AMP <=> Fumarate + AMP (R01083, EC 4.3.2.2). Catalysed by adenylosuccinate lyase: purB (Q5760_02235).
- Xanthosine 5'-phosphate => GMP. ATP + Xanthosine 5'-phosphate + Ammonia <=> AMP + Diphosphate + GMP (R01230, EC 6.3.5.2). Catalysed by GMP synthase (glutamine-hydrolysing): guaA (Q5760_02185).
- Xanthosine 5'-phosphate => GMP. ATP + Xanthosine 5'-phosphate + L-Glutamine + H2O <=> AMP + Diphosphate + GMP + L-Glutamate (R01231, EC 6.3.5.2). Catalysed by GMP synthase (glutamine-hydrolysing): guaA.
- UMP <=> UDP. ATP + UMP <=> ADP + UDP (R00158, EC 2.7.4.22). Catalysed by uridylate kinase: pyrH (Q5760_15975).
- Hypoxanthine => IMP. IMP + Diphosphate <=> Hypoxanthine + 5-Phospho-alpha-D-ribose 1-diphosphate (R01132, EC 2.4.2.8). Catalysed by hypoxanthine phosphoribosyltransferase: hpt (Q5760_00385).
- GMP => IMP. IMP + Ammonia + NADP+ <=> GMP + NADPH + H+ (R01134, EC 1.7.1.7). Catalysed by GMP reductase: guaC (Q5760_14465).
- Guanine => GMP. GMP + Diphosphate <=> Guanine + 5-Phospho-alpha-D-ribose 1-diphosphate (R01229, EC 2.4.2.8). Catalysed by hypoxanthine phosphoribosyltransferase: hpt.
- Uracil => UMP. UMP + Diphosphate <=> Uracil + 5-Phospho-alpha-D-ribose 1-diphosphate (R00966, EC 2.4.2.9). Catalysed by uracil phosphoribosyltransferase: upp (Q5760_24425).
- dUMP => dUDP. ATP + dUMP <=> ADP + dUDP (R02098, EC 2.7.4.9). Catalysed by dTMP kinase: tmk.
- Xanthine => Xanthosine 5'-phosphate. Xanthosine 5'-phosphate + Diphosphate <=> Xanthine + 5-Phospho-alpha-D-ribose 1-diphosphate (R02142, EC 2.4.2.8). Catalysed by hypoxanthine phosphoribosyltransferase: hpt.

This pathway is Nucleotide metabolism - Niallia sp. Kr1.
KEGG pathway niak01232
Class: Pathway map

Modules complete in this genome
- Adenine ribonucleotide biosynthesis, IMP => ADP,ATP (M00049)
